One subsystem of Latilactobacillus_curvatus_ELA204098_testmultiplegenomes (TheMEMOLab/SalmonMicrobialGenomeAtlas_SMGA), a genome-scale metabolic model of Latilactobacillus curvatus: 8 reactions and 16 genes.

- H2O + Lactose 6-phosphate ⇌ 6-Phospho-D-galactose + beta D-glucose in the cytosol. 6-phospho-beta-galactosidase, encoded by Latilactobacillus_curvatus_ELA204098__testmultiplegenomes.RAST.CDS.1676.
- 6-Phospho-D-galactose ⇌ D-Tagatose 6-phosphate in the cytosol. galactose-6-phosphate isomerase, encoded by (Latilactobacillus_curvatus_ELA204098__testmultiplegenomes.RAST.CDS.447 or Latilactobacillus_curvatus_ELA204098__testmultiplegenomes.RAST.CDS.1923) or (Latilactobacillus_curvatus_ELA204098__testmultiplegenomes.RAST.CDS.1922 or Latilactobacillus_curvatus_ELA204098__testmultiplegenomes.RAST.CDS.446).
- ATP + D-Galactose → ADP + D-galactopyranose 1-phosphate + H+ in the cytosol. Galactokinase, encoded by Latilactobacillus_curvatus_ELA204098__testmultiplegenomes.RAST.CDS.439.
- D-galactopyranose 1-phosphate + H+ + UTP ⇌ Diphosphate + UDP-D-galactose(2-) in the cytosol. Galactose-1-Phosphate Uridylyltransferase (EC 2.7.7.10, 2.7.7.64), encoded by Latilactobacillus_curvatus_ELA204098__testmultiplegenomes.RAST.CDS.1001.
- UDPglucose ⇌ UDP-D-galactose(2-) in the cytosol. UDPglucose 4-Epimerase (EC 5.1.3.2), encoded by Latilactobacillus_curvatus_ELA204098__testmultiplegenomes.RAST.CDS.1000 or Latilactobacillus_curvatus_ELA204098__testmultiplegenomes.RAST.CDS.438 or Latilactobacillus_curvatus_ELA204098__testmultiplegenomes.RAST.CDS.21 or Latilactobacillus_curvatus_ELA204098__testmultiplegenomes.RAST.CDS.1911 or Latilactobacillus_curvatus_ELA204098__testmultiplegenomes.RAST.CDS.1215.
- D-galactopyranose 1-phosphate + UDPglucose ⇌ D-Glucose 1-phosphate + UDP-D-galactose(2-) in the cytosol. UDPglucose-Hexose-1-Phosphate Uridylyltransferase (EC 2.7.7.12), encoded by Latilactobacillus_curvatus_ELA204098__testmultiplegenomes.RAST.CDS.1001.
- D-Glucose 1-phosphate + H+ + UTP ⇌ Diphosphate + UDPglucose in the cytosol. UTP-Glucose-1-Phosphate Uridylyltransferase, encoded by Latilactobacillus_curvatus_ELA204098__testmultiplegenomes.RAST.CDS.1080 or Latilactobacillus_curvatus_ELA204098__testmultiplegenomes.RAST.CDS.1886.
- D-Tagatose 1,6-biphosphate ⇌ Dihydroxyacetone phosphate + Glyceraldehyde 3-phosphate in the cytosol. Tagatose-bisphosphate aldolase (EC 4.1.2.40), encoded by Latilactobacillus_curvatus_ELA204098__testmultiplegenomes.RAST.CDS.445 or Latilactobacillus_curvatus_ELA204098__testmultiplegenomes.RAST.CDS.1920.

Genes: Latilactobacillus_curvatus_ELA204098__testmultiplegenomes.RAST.CDS.1676, Latilactobacillus_curvatus_ELA204098__testmultiplegenomes.RAST.CDS.447, Latilactobacillus_curvatus_ELA204098__testmultiplegenomes.RAST.CDS.1923, Latilactobacillus_curvatus_ELA204098__testmultiplegenomes.RAST.CDS.1922, Latilactobacillus_curvatus_ELA204098__testmultiplegenomes.RAST.CDS.446, Latilactobacillus_curvatus_ELA204098__testmultiplegenomes.RAST.CDS.439, Latilactobacillus_curvatus_ELA204098__testmultiplegenomes.RAST.CDS.1001, Latilactobacillus_curvatus_ELA204098__testmultiplegenomes.RAST.CDS.1080, Latilactobacillus_curvatus_ELA204098__testmultiplegenomes.RAST.CDS.1886, Latilactobacillus_curvatus_ELA204098__testmultiplegenomes.RAST.CDS.445, Latilactobacillus_curvatus_ELA204098__testmultiplegenomes.RAST.CDS.1920, Latilactobacillus_curvatus_ELA204098__testmultiplegenomes.RAST.CDS.1000, Latilactobacillus_curvatus_ELA204098__testmultiplegenomes.RAST.CDS.438, Latilactobacillus_curvatus_ELA204098__testmultiplegenomes.RAST.CDS.21, Latilactobacillus_curvatus_ELA204098__testmultiplegenomes.RAST.CDS.1911, Latilactobacillus_curvatus_ELA204098__testmultiplegenomes.RAST.CDS.1215

Subsystem: Galactose metabolism